Fatty acid biosynthesis in Bacillus subtilis (strain 168)
Subsystem of Path2Models BMID000000141836, a genome-scale metabolic model of Bacillus subtilis (strain 168). It holds 43 reactions and 17 genes.
The model assigns no subsystems; reactions are grouped by the KEGG pathway of their KEGG reaction, so a group may be only a fragment of its pathway. Arrows are two-way because the pipeline did not curate directions.

1. Butyryl-[acyl-carrier protein]:malonyl-CoA C-acyltransferase(decarboxylating, oxoacyl- and enoyl-reducing and thioester-hydrolysing) (MNXR1844_i), EC 1.3.1.10
   H(+) + But-2-enoyl-[acyl-carrier protein] + NADPH <-> Butyryl-[acp] + NADP(+)  (intracellular)
   Genes: fabL or fabI

2. butyryl-[acyl-carrier protein]:malonyl-[acyl-carrier-protein] C-acyltransferase (decarboxylating) (MNXR36125_i), EC 2.3.1.179, 2.3.1.180, 2.3.1.41, 2.3.1.85, 2.3.1.86
   CO(2) + 3-Oxohexanoyl-[acp] + holo-[acyl-carrier protein] <-> carboxyacetyl-[acyl-carrier protein] + Butyryl-[acp]  (intracellular)
   Genes: fabF

3. Butyryl-[acyl-carrier protein]:malonyl-CoA C-acyltransferase(decarboxylating, oxoacyl- and enoyl-reducing) (MNXR1843_i), EC 1.3.1.9, 2.3.1.86
   H(+) + NADH(2-) + But-2-enoyl-[acyl-carrier protein] <-> Butyryl-[acp] + NAD(+)  (intracellular)
   Genes: fabI or fabL

4. R07765 (MNXR1839_i), EC 1.3.1.93
   H(+) + NADH(2-) + (2E)-Octadecenoyl-[acp] <-> Octadecanoyl-[acyl-carrier protein] + NAD(+)  (intracellular)
   Genes: fabI

5. Hexadecanoyl-[acyl-carrier protein]:malonyl-CoA C-acyltransferase(decarboxylating, oxoacyl- and enoyl-reducing) (MNXR1835_i), EC 1.3.1.9, 2.3.1.86
   H(+) + NADH(2-) + trans-Hexadec-2-enoyl-[acp] <-> NAD(+) + palmitoyl-[acyl-carrier protein]  (intracellular)
   Genes: fabI or fabL

6. Hexadecanoyl-[acyl-carrier protein:malonyl-CoA C-acyltransferase(decarboxylating, oxoacyl- and enoyl-reducing and thioester-hydrolysing) (MNXR1836_i), EC 1.3.1.10, 2.3.1.85
   H(+) + trans-Hexadec-2-enoyl-[acp] + NADPH <-> NADP(+) + palmitoyl-[acyl-carrier protein]  (intracellular)
   Genes: fabL or fabI

7. R07762 (MNXR36453_i), EC 2.3.1.179, 2.3.1.199, 2.3.1.41
   CO(2) + 3-Oxostearoyl-[acp] + holo-[acyl-carrier protein] <-> carboxyacetyl-[acyl-carrier protein] + palmitoyl-[acyl-carrier protein]  (intracellular)
   Genes: fabF

8. Acyl-[acyl-carrier-protein]:malonyl-[acyl-carrier-protein] C-acyltransferase (decarboxylating) (MNXR36022_i), EC 2.3.1.179, 2.3.1.180, 2.3.1.41, 2.3.1.85, 2.3.1.86
   acetyl-[acyl-carrier protein] + carboxyacetyl-[acyl-carrier protein] <-> acetoacetyl-[acyl-carrier protein] + CO(2) + holo-[acyl-carrier protein]  (intracellular)
   Genes: fabHB or fabHA or fabF

9. acetyl-CoA:[acyl-carrier-protein] S-acetyltransferase (MNXR35617_i), EC 2.3.1.179, 2.3.1.180, 2.3.1.38, 2.3.1.41, 2.3.1.85, 2.3.1.86
   CoA + acetyl-[acyl-carrier protein] <-> acetyl-CoA(4-) + holo-[acyl-carrier protein]  (intracellular)
   Genes: fabHB or fabHA

10. Tetradecanoyl-[acyl-carrier protein]:malonyl-[acyl-carrier-protein] C-acyltransferase (decarboxylating) (MNXR36129_i), EC 2.3.1.179, 2.3.1.180, 2.3.1.41, 2.3.1.85, 2.3.1.86
   CO(2) + 3-oxopalmitoyl-[acyl-carrier protein] + holo-[acyl-carrier protein] <-> carboxyacetyl-[acyl-carrier protein] + myristoyl-[acyl-carrier protein]  (intracellular)
   Genes: fabF

11. dodecanoyl-[acyl-carrier-protein]:malonyl-[acyl-carrier-protein] C-acyltransferase (decarboxylating) (MNXR54913_i), EC 2.3.1.179, 2.3.1.180, 2.3.1.41, 2.3.1.85, 2.3.1.86
   CO(2) + 3-Oxotetradecanoyl-[acp] + holo-[acyl-carrier protein] <-> carboxyacetyl-[acyl-carrier protein] + a dodecanoyl-[acp]  (intracellular)
   Genes: fabF

12. Dodecanoyl-[acyl-carrier protein]: malonyl-CoA C-acyltransferase(decarboxylating, oxoacyl- and enoyl-reducing and thioester-hydrolysing) (MNXR55309_i), EC 1.3.1.10, 2.3.1.85
   H(+) + trans-Dodec-2-enoyl-[acp] + NADPH <-> NADP(+) + a dodecanoyl-[acp]  (intracellular)
   Genes: fabL or fabI

13. Dodecanoyl-[acyl-carrier protein]:malonyl-CoA C-acyltransferase(decarboxylating, oxoacyl- and enoyl-reducing) (MNXR55308_i), EC 1.3.1.9, 2.3.1.86
   H(+) + NADH(2-) + trans-Dodec-2-enoyl-[acp] <-> a dodecanoyl-[acp] + NAD(+)  (intracellular)
   Genes: fabI or fabL

14. Tetradecanoyl-[acyl-carrier protein]:malonyl-CoA C-acyltransferase(decarboxylating, oxoacyl- and enoyl-reducing) (MNXR1831_i), EC 1.3.1.9, 2.3.1.86
   H(+) + NADH(2-) + trans-Tetradec-2-enoyl-[acp] <-> myristoyl-[acyl-carrier protein] + NAD(+)  (intracellular)
   Genes: fabI or fabL

15. Tetradecanoyl-[acyl-carrier protein]:malonyl-CoA C-acyltransferase(decarboxylating, oxoacyl- and enoyl-reducing and thioester-hydrolysing) (MNXR1832_i), EC 1.3.1.10, 2.3.1.85
   H(+) + trans-Tetradec-2-enoyl-[acp] + NADPH <-> NADP(+) + myristoyl-[acyl-carrier protein]  (intracellular)
   Genes: fabL or fabI

16. Decanoyl-[acyl-carrier protein]:malonyl-CoA C-acyltransferase(decarboxylating, oxoacyl- and enoyl-reducing and thioester-hydrolysing) (MNXR1826_i), EC 1.3.1.10, 2.3.1.85
   H(+) + trans-Dec-2-enoyl-[acp] + NADPH <-> decanoyl-[acyl-carrier protein] + NADP(+)  (intracellular)
   Genes: fabL or fabI

17. Decanoyl-[acyl-carrier protein]:malonyl-[acyl-carrier-protein] C-acyltransferase (decarboxylating) (MNXR36128_i), EC 2.3.1.179, 2.3.1.180, 2.3.1.41, 2.3.1.85, 2.3.1.86
   CO(2) + 3-Oxododecanoyl-[acp] + holo-[acyl-carrier protein] <-> decanoyl-[acyl-carrier protein] + carboxyacetyl-[acyl-carrier protein]  (intracellular)
   Genes: fabF

18. Decanoyl-[acyl-carrier protein]:malonyl-CoA C-acyltransferase(decarboxylating, oxoacyl- and enoyl-reducing) (MNXR1825_i), EC 1.3.1.9, 2.3.1.86
   H(+) + NADH(2-) + trans-Dec-2-enoyl-[acp] <-> decanoyl-[acyl-carrier protein] + NAD(+)  (intracellular)
   Genes: fabI or fabL

19. Octanoyl-[acyl-carrier protein]:malonyl-CoA C-acyltransferase(decarboxylating, oxoacyl- and enoyl-reducing) (MNXR1847_i), EC 1.3.1.9, 2.3.1.86
   H(+) + NADH(2-) + trans-Oct-2-enoyl-[acp] <-> NAD(+) + octanoyl-[acyl-carrier protein]  (intracellular)
   Genes: fabI or fabL

20. Hexanoyl-[acyl-carrier protein]:malonyl-CoA C-acyltransferase(decarboxylating, oxoacyl- and enoyl-reducing) (MNXR1845_i), EC 1.3.1.9, 2.3.1.86
   H(+) + NADH(2-) + trans-Hex-2-enoyl-[acp] <-> Hexanoyl-[acp] + NAD(+)  (intracellular)
   Genes: fabI or fabL

21. Hexanoyl-[acyl-carrier protein]:oxoacyl- and enoyl-reducing and thioester-hydrolysing) (MNXR1846_i), EC 1.3.1.10, 2.3.1.85
   H(+) + trans-Hex-2-enoyl-[acp] + NADPH <-> Hexanoyl-[acp] + NADP(+)  (intracellular)
   Genes: fabL or fabI

22. hexanoyl-[acyl-carrier protein]:malonyl-[acyl-carrier-protein] C-acyltransferase (decarboxylating) (MNXR36126_i), EC 2.3.1.179, 2.3.1.180, 2.3.1.41, 2.3.1.85, 2.3.1.86
   CO(2) + 3-Oxooctanoyl-[acp] + holo-[acyl-carrier protein] <-> carboxyacetyl-[acyl-carrier protein] + Hexanoyl-[acp]  (intracellular)
   Genes: fabF

23. Octanoyl-[acyl-carrier protein]:malonyl-[acyl-carrier-protein] C-acyltransferase (decarboxylating) (MNXR36127_i), EC 2.3.1.179, 2.3.1.180, 2.3.1.41, 2.3.1.85, 2.3.1.86
   CO(2) + 3-Oxodecanoyl-[acp] + holo-[acyl-carrier protein] <-> carboxyacetyl-[acyl-carrier protein] + octanoyl-[acyl-carrier protein]  (intracellular)
   Genes: fabF

24. Malonyl-CoA:[acyl-carrier-protein] S-malonyltransferase (MNXR35619_i), EC 2.3.1.0, 2.3.1.39, 2.3.1.85, 2.3.1.86
   CoA + carboxyacetyl-[acyl-carrier protein] <-> malonyl-CoA(5-) + holo-[acyl-carrier protein]  (intracellular)
   Genes: fabD

25. Acetyl-CoA:carbon-dioxide ligase (ADP-forming) (MNXR358_i), EC 6.4.1.2
   H(+) + malonyl-CoA(5-) + ADP + phosphate <-> acetyl-CoA(4-) + ATP + bicarbonate  (intracellular)
   Genes: ldeHA or accC or accB or accA or accD

26. Octanoyl-[acyl-carrier protein]:malonyl-CoA C-acyltransferase(decarboxylating, oxoacyl- and enoyl-reducing and thioester-hydrolysing) (MNXR1848_i), EC 1.3.1.10, 2.3.1.85
   H(+) + trans-Oct-2-enoyl-[acp] + NADPH <-> NADP(+) + octanoyl-[acyl-carrier protein]  (intracellular)
   Genes: fabL or fabI

27. R07763 (MNXR192_i), EC 1.1.1.100
   H(+) + 3-Oxostearoyl-[acp] + NADPH <-> 3-Hydroxyoctadecanoyl-[acp] + NADP(+)  (intracellular)
   Genes: fabG or efpI or ytkK

28. R07764 (MNXR148_i), EC 4.2.1.134
   H2O + (2E)-Octadecenoyl-[acp] <-> 3-Hydroxyoctadecanoyl-[acp]  (intracellular)
   Genes: fabZ

29. (3R)-3-Hydroxypalmitoyl-[acyl-carrier-protein]:NADP+ oxidoreductase (MNXR190_i), EC 1.1.1.100, 2.3.1.85, 2.3.1.86
   H(+) + 3-oxopalmitoyl-[acyl-carrier protein] + NADPH <-> (3R)-3-Hydroxypalmitoyl-[acyl-carrier protein] + NADP(+)  (intracellular)
   Genes: fabG or efpI or ytkK

30. (3R)-3-Hydroxypalmitoyl-[acyl-carrier-protein] hydro-lyase (MNXR146_i), EC 2.3.1.85, 2.3.1.86, 4.2.1.59, 4.2.1.61
   H2O + trans-Hexadec-2-enoyl-[acp] <-> (3R)-3-Hydroxypalmitoyl-[acyl-carrier protein]  (intracellular)
   Genes: fabZ

31. (3R)-3-Hydroxytetradecanoyl-[acyl-carrier-protein]:NADP+ oxidoreductase (MNXR188_i), EC 1.1.1.100, 2.3.1.85, 2.3.1.86
   H(+) + 3-Oxotetradecanoyl-[acp] + NADPH <-> (3R)-3-Hydroxytetradecanoyl-[acyl-carrier protein] + NADP(+)  (intracellular)
   Genes: fabG or efpI or ytkK

32. (3R)-3-Hydroxypalmitoyl-[acyl-carrier-protein] hydro-lyase (MNXR144_i), EC 2.3.1.85, 2.3.1.86, 4.2.1.59, 4.2.1.61
   H2O + trans-Tetradec-2-enoyl-[acp] <-> (3R)-3-Hydroxytetradecanoyl-[acyl-carrier protein]  (intracellular)
   Genes: fabZ

33. (3R)-3-Hydroxydodecanoyl-[acyl-carrier-protein]:NADP+ oxidoreductase (MNXR186_i), EC 1.1.1.100, 2.3.1.85, 2.3.1.86
   H(+) + 3-Oxododecanoyl-[acp] + NADPH <-> (R)-3-Hydroxydodecanoyl-[acp] + NADP(+)  (intracellular)
   Genes: fabG or efpI or ytkK

34. (3R)-3-Hydroxybutanoyl-[acyl-carrier-protein] hydro-lyase (MNXR142_i), EC 2.3.1.85, 2.3.1.86, 4.2.1.58, 4.2.1.59, 4.2.1.60, 4.2.1.61
   H2O + trans-Dodec-2-enoyl-[acp] <-> (R)-3-Hydroxydodecanoyl-[acp]  (intracellular)
   Genes: fabZ

35. (3R)-3-Hydroxydecanoyl-[acyl-carrier-protein]:NADP+ oxidoreductase (MNXR185_i), EC 1.1.1.100, 2.3.1.85, 2.3.1.86
   H(+) + 3-Oxodecanoyl-[acp] + NADPH <-> (3R)-3-Hydroxydecanoyl-[acyl-carrier protein] + NADP(+)  (intracellular)
   Genes: fabG or efpI or ytkK

36. (3R)-3-Hydroxybutanoyl-[acyl-carrier-protein] hydro-lyase (MNXR141_i), EC 2.3.1.85, 2.3.1.86, 4.2.1.58, 4.2.1.59, 4.2.1.60, 4.2.1.61
   H2O + trans-Dec-2-enoyl-[acp] <-> (3R)-3-Hydroxydecanoyl-[acyl-carrier protein]  (intracellular)
   Genes: fabZ

37. (3R)-3-Hydroxyoctanoyl-[acyl-carrier-protein]:NADP+ oxidoreductase (MNXR196_i), EC 1.1.1.100, 2.3.1.85, 2.3.1.86
   H(+) + 3-Oxooctanoyl-[acp] + NADPH <-> (3R)-3-Hydroxyoctanoyl-[acyl-carrier protein] + NADP(+)  (intracellular)
   Genes: fabG or efpI or ytkK

38. (3R)-3-Hydroxybutanoyl-[acyl-carrier-protein] hydro-lyase (MNXR152_i), EC 2.3.1.85, 2.3.1.86, 4.2.1.58, 4.2.1.59, 4.2.1.61
   H2O + trans-Oct-2-enoyl-[acp] <-> (3R)-3-Hydroxyoctanoyl-[acyl-carrier protein]  (intracellular)
   Genes: fabZ

39. (3R)-3-Hydroxyhexanoyl-[acyl-carrier-protein]:NADP+ oxidoreductase (MNXR195_i), EC 1.1.1.100, 2.3.1.85, 2.3.1.86
   H(+) + 3-Oxohexanoyl-[acp] + NADPH <-> (R)-3-Hydroxyhexanoyl-[acp] + NADP(+)  (intracellular)
   Genes: fabG or efpI or ytkK

40. (3R)-3-Hydroxybutanoyl-[acyl-carrier-protein] hydro-lyase (MNXR151_i), EC 2.3.1.85, 2.3.1.86, 4.2.1.58, 4.2.1.59
   H2O + trans-Hex-2-enoyl-[acp] <-> (R)-3-Hydroxyhexanoyl-[acp]  (intracellular)
   Genes: fabZ

41. (3R)-3-Hydroxybutanoyl-[acyl-carrier protein]:NADP+ oxidoreductase (MNXR15709_i), EC 1.1.1.100, 2.3.1.85, 2.3.1.86
   H(+) + acetoacetyl-[acyl-carrier protein] + NADPH <-> NADP(+) + (3R)-3-Hydroxybutanoyl-[acyl-carrier protein]  (intracellular)
   Genes: fabG or efpI or ytkK

42. (3R)-3-Hydroxybutanoyl-[acyl-carrier-protein] hydro-lyase (MNXR7646_i), EC 4.2.1.58, 4.2.1.59
   H2O + But-2-enoyl-[acyl-carrier protein] <-> (3R)-3-Hydroxybutanoyl-[acyl-carrier protein]  (intracellular)
   Genes: fabZ

43. Palmitate:CoA ligase (AMP-forming) (MNXR2003_i), EC 6.2.1.12, 6.2.1.3
   diphosphate(3-) + AMP + palmitoyl-CoA <-> palmitate + CoA + ATP  (intracellular)
   Genes: lcfB or lcfA

Genes: fabL, fabI, fabZ, fabF, fabG, efpI, ytkK, fabHB, fabHA, fabD, lcfB, lcfA, ldeHA, accC, accB, accA, accD